dipyrromethane cofactor biosynthesis in an organism or community that the file does not name
Subsystem of sf301 (PaulineGHG/aucomana), a genome-scale metabolic model of an organism or community that the file does not name. It holds 3 reactions and 1 gene.

1. RXN-21523
   a [hydroxymethylbilane synthase] ES2 intermediate + porphobilinogen -> a [hydroxymethylbilane synthase] ES3 intermediate + ammonium  (cytosol)
   Genes: SF3877

2. RXN-21524
   a [hydroxymethylbilane synthase] ES3 intermediate + porphobilinogen -> a [hydroxymethylbilane synthase] ES4 intermediate + ammonium  (cytosol)
   Genes: SF3877

3. RXN-21525
   a [hydroxymethylbilane synthase] ES4 intermediate + H2O -> preuroporphyrinogen + a holo-[hydroxymethylbilane synthase]  (cytosol)
   Genes: SF3877